One subsystem of 1343.0 (lanl/friendlyNets), a genome-scale metabolic model of Streptococcus vestibularis: 88 reactions and 87 genes.
The model file names no subsystems; reactions are grouped by the subsystem or pathway that their identifiers have in BiGG, VMH, KEGG or MetaCyc, so a group may be only a fragment of its pathway.

1. Urea transport via facilitate diffusion
   Urea [extracellular space] <-> Urea [cytosol]
   Genes: VED86746.1

2. L-methionine R-oxide transport via ABC system
   L-methionine R-oxide [extracellular space] + H2O [cytosol] + ATP [cytosol] -> L-methionine R-oxide [cytosol] + ADP [cytosol] + Phosphate [cytosol] + H+ [cytosol]
   Genes: VED86765.1 and VED86759.1

3. Lead (Pb+2) ABC transporter
   Pb [cytosol] + H2O [cytosol] + ATP [cytosol] -> Pb [extracellular space] + ADP [cytosol] + Phosphate [cytosol] + H+ [cytosol]
   Genes: VED87936.1

4. arsenobetaine transport in via proton symport
   H+ [extracellular space] + ARSENOBETAINE [extracellular space] <-> ARSENOBETAINE [cytosol] + H+ [cytosol]
   Genes: VED88531.1

5. salicin transport via PEP:Pyr PTS
   Phosphoenolpyruvate [cytosol] + Salicin [extracellular space] <-> Salicin-6P [cytosol] + Pyruvate [cytosol]
   Genes: VED88451.1

6. D-glucosamine transport via PEP:Pyr PTS
   GLUM [extracellular space] + Phosphoenolpyruvate [cytosol] <-> D-Glucosamine phosphate [cytosol] + Pyruvate [cytosol]
   Genes: VED88451.1

7. D-fructose transport via PEP:Pyr PTS
   D-Fructose [extracellular space] + Phosphoenolpyruvate [cytosol] <-> D-fructose-1-phosphate [cytosol] + Pyruvate [cytosol]
   Genes: VED88451.1 or VED86983.1 or VED86983.1 or VED86983.1

8. mannitol transport via PEP:Pyr PTS
   D-Mannitol [extracellular space] + Phosphoenolpyruvate [cytosol] <-> D-mannitol-1-phosphate [cytosol] + Pyruvate [cytosol]
   Genes: VED88451.1

9. maltose transport via PEP:Pyr PTS
   Maltose [extracellular space] + Phosphoenolpyruvate [cytosol] <-> maltose-6-phosphate [cytosol] + Pyruvate [cytosol]
   Genes: VED88451.1 or VED86659.1 or VED86659.1 or VED86659.1

10. sucrose transport via PEP:Pyr PTS
   Sucrose [extracellular space] + Phosphoenolpyruvate [cytosol] <-> 6-Phosphosucrose [cytosol] + Pyruvate [cytosol]
   Genes: VED88451.1 or VED89405.1 or VED89405.1 or VED89405.1

11. Galactitol transport via PEP:Pyr PTS
   Dulcose [extracellular space] + Phosphoenolpyruvate [cytosol] <-> Galactitol 1-phosphate [cytosol] + Pyruvate [cytosol]
   Genes: VED88451.1

12. N-Acetyl-D-glucosamine transport via PEP:Pyr PTS
   N-Acetyl-D-glucosamine [extracellular space] + Phosphoenolpyruvate [cytosol] <-> Pyruvate [cytosol] + N-Acetyl-D-glucosamine 6-phosphate [cytosol]
   Genes: VED88451.1

13. arbutin transport via PEP:Pyr PTS
   Ursin [extracellular space] + Phosphoenolpyruvate [cytosol] <-> Arbutin-6P [cytosol] + Pyruvate [cytosol]
   Genes: VED88451.1

14. D-sorbitol transport via PEP:Pyr PTS (periplasm)
   Sorbitol [extracellular space] + Phosphoenolpyruvate [cytosol] <-> Sorbitol 6-phosphate [cytosol] + Pyruvate [cytosol]
   Genes: VED88451.1

15. D-mannose transport via PEP:Pyr PTS
   D-Mannose [extracellular space] + Phosphoenolpyruvate [cytosol] <-> D-mannose-6-phosphate [cytosol] + Pyruvate [cytosol]
   Genes: VED86810.1 or VED86817.1 or VED86818.1 or VED86812.1 or VED86814.1 or VED86820.1 or VED86814.1 or VED86820.1 or VED88451.1

16. D-glucose transport via PEP:Pyr PTS
   D-Glucose [extracellular space] + Phosphoenolpyruvate [cytosol] <-> Pyruvate [cytosol] + D-glucose-6-phosphate [cytosol]
   Genes: VED86659.1 or VED88451.1 or VED88453.1 or VED86659.1 or VED86659.1

17. trehalose transport via PEP:Pyr PTS
   TRHL [extracellular space] + Phosphoenolpyruvate [cytosol] <-> Pyruvate [cytosol] + Trehalose 6-phosphate [cytosol]
   Genes: VED89703.1 or VED89703.1 or VED89703.1 or VED88451.1

18. cellobiose transport via PEP:Pyr PTS
   CELB [extracellular space] + Phosphoenolpyruvate [cytosol] <-> Pyruvate [cytosol] + cellobiose 6-phoshate [cytosol]
   Genes: VED89229.1 or VED89225.1 or VED88647.1 or VED89221.1

19. Cadmium-translocating P-type ATPase, EC 3.6.3.3, 3.6.3.46, 3.A.3.-.-
   Cd2+ [cytosol] + H2O [cytosol] + ATP [cytosol] -> Cd2+ [extracellular space] + ADP [cytosol] + Phosphate [cytosol] + H+ [cytosol]
   Genes: VED87936.1

20. cadminum transport out via antiport
   H+ [extracellular space] + K+ [extracellular space] + Cd2+ [cytosol] <-> H+ [cytosol] + K+ [cytosol] + Cd2+ [extracellular space]
   Genes: VED87928.1

21. nonpolar-amino-acid-transporting ATPase, EC 3.6.3.22
   L-Leucine [extracellular space] + H2O [cytosol] + ATP [cytosol] -> L-Leucine [cytosol] + ADP [cytosol] + Phosphate [cytosol] + H+ [cytosol]
   Genes: VED86868.1 or VED86876.1 or VED86872.1 or VED86874.1 or VED86870.1

22. Ammonia transport via diffusion
   NH3 [extracellular space] <-> NH3 [cytosol]
   Genes: VED87156.1

23. potassium irreversible transport via proton symporter, EC 2.A.37.-.-
   K+ [extracellular space] + H+ [extracellular space] <-> K+ [cytosol] + H+ [cytosol]
   Genes: VED86737.1 or VED86736.1

24. phosphate-transporting ATPase, EC 3.6.3.27, 3.A.1.7.-, 7.3.2.1
   Phosphate [extracellular space] + H2O [cytosol] + ATP [cytosol] -> ADP [cytosol] + 2 Phosphate [cytosol] + H+ [cytosol]
   Genes: VED88019.1 or VED88017.1 or VED89040.1 or VED89263.1 or VED89359.1 or VED88839.1 or VED88594.1 or VED88015.1 or VED88013.1 or VED88011.1

25. nonpolar-amino-acid-transporting ATPase, EC 3.6.3.22
   L-Methionine [extracellular space] + H2O [cytosol] + ATP [cytosol] -> ADP [cytosol] + Phosphate [cytosol] + L-Methionine [cytosol] + H+ [cytosol]
   Genes: (VED86765.1 and VED86759.1) or VED86763.1

26. Transport of citrate, extracellular, EC 2.A.1.6.-
   Citrate [extracellular space] + H+ [extracellular space] <-> Citrate [cytosol] + H+ [cytosol]
   Genes: VED89281.1

27. FE3t4
   fe3 [extracellular space] -> fe3 [cytosol]
   Genes: VED88047.1 and VED88045.1

28. spermidine transport via ABC system, EC 3.6.3.31
   Spermidine [extracellular space] + H2O [cytosol] + ATP [cytosol] -> Spermidine [cytosol] + ADP [cytosol] + Phosphate [cytosol] + H+ [cytosol]
   Genes: VED89012.1 or VED89016.1 or VED89010.1 or VED89014.1

29. D-methionine transport via ABC system, EC 7.4.2.j
   D-Methionine [extracellular space] + H2O [cytosol] + ATP [cytosol] -> D-Methionine [cytosol] + ADP [cytosol] + Phosphate [cytosol] + H+ [cytosol]
   Genes: VED86765.1 and VED86759.1

30. Butyro-betaine ABC transport
   Butyro-betaine [extracellular space] + H2O [cytosol] + ATP [cytosol] -> Butyro-betaine [cytosol] + ADP [cytosol] + Phosphate [cytosol] + H+ [cytosol]
   Genes: VED87904.1 and VED87904.1 and VED87903.1

31. Gly-Cys ABC transporters, EC 3.A.1.5.-
   Gly-Cys [extracellular space] + H2O [cytosol] + ATP [cytosol] -> ADP [cytosol] + Phosphate [cytosol] + H+ [cytosol] + Gly-Cys [cytosol]
   Genes: VED86650.1 or VED88843.1 or VED88841.1 or VED86651.1

32. putrescine transport via ABC system, EC 3.6.3.31
   Putrescine [extracellular space] + H2O [cytosol] + ATP [cytosol] -> Putrescine [cytosol] + ADP [cytosol] + Phosphate [cytosol] + H+ [cytosol]
   Genes: VED89012.1 or VED89016.1 or VED89010.1 or VED89014.1

33. Xanthine ion-coupled transport, EC 2.A.40.-.-
   XAN [extracellular space] + H+ [extracellular space] <-> XAN [cytosol] + H+ [cytosol]
   Genes: VED88616.1

34. riboflavin transport in via proton symport
   Riboflavin [extracellular space] + H+ [extracellular space] <-> H+ [cytosol] + Riboflavin [cytosol]
   Genes: VED86739.1

35. ATP phosphohydrolase (polar-amino-acid-importing), EC 3.6.3.21
   L-Cysteine [extracellular space] + H2O [cytosol] + ATP [cytosol] -> ADP [cytosol] + Phosphate [cytosol] + H+ [cytosol] + L-Cysteine [cytosol]
   Genes: VED89291.1 or VED89295.1 or VED86757.1 or VED89293.1

36. iron (II) transport via diffusion (extracellular to periplasm)
   Fe2+ [cytosol] <-> Fe2+ [extracellular space]
   Genes: VED87351.1 or VED88043.1

37. Maltose-ABC transport, EC 3.6.3.18, 3.6.3.19, 3.A.1.1.-
   H2O [cytosol] + ATP [cytosol] + Maltose [extracellular space] -> ADP [cytosol] + Phosphate [cytosol] + H+ [cytosol] + Maltose [cytosol]
   Genes: VED88039.1 or VED88037.1 or VED88038.1

38. Glycine betaine transport via ABC system, EC 3.A.1.12.-
   BET [extracellular space] + H2O [cytosol] + ATP [cytosol] -> BET [cytosol] + ADP [cytosol] + Phosphate [cytosol] + H+ [cytosol]
   Genes: (VED87904.1 and VED87904.1 and VED87903.1) or VED87903.1

39. Glycine betaine transport via proton symport, reversible, EC 2.A.1.6.-
   H+ [extracellular space] + BET [extracellular space] <-> H+ [cytosol] + BET [cytosol]
   Genes: VED88531.1

40. Proton sodium antiport
   Na+ [extracellular space] + H+ [cytosol] <-> Na+ [cytosol] + H+ [extracellular space]
   Genes: VED89267.1 or VED89267.1

41. manganese transport in via proton symport, EC 2.A.55.-.-
   Mn2+ [extracellular space] + H+ [extracellular space] -> Mn2+ [cytosol] + H+ [cytosol]
   Genes: VED87529.1

42. cobalt (Co+2) transport via diffusion (extracellular to periplasm)
   Co2+ [cytosol] <-> Co2+ [extracellular space]
   Genes: VED89109.1 or VED89441.1

43. arsenobetaine transport in via ABC system
   H2O [cytosol] + ATP [cytosol] + ARSENOBETAINE [extracellular space] -> ADP [cytosol] + Phosphate [cytosol] + H+ [cytosol] + ARSENOBETAINE [cytosol]
   Genes: VED87904.1 and VED87904.1 and VED87903.1

44. L-methionine S-oxide transport via ABC system
   L-Methionine S-oxide [extracellular space] + H2O [cytosol] + ATP [cytosol] -> ADP [cytosol] + Phosphate [cytosol] + H+ [cytosol] + L-Methionine S-oxide [cytosol]
   Genes: VED86765.1 and VED86759.1

45. Mercury (Hg+2) ABC transporter (periplasm)
   Hg2+ [cytosol] + H2O [cytosol] + ATP [cytosol] -> Hg2+ [extracellular space] + ADP [cytosol] + Phosphate [cytosol] + H+ [cytosol]
   Genes: VED87936.1

46. phosphate transport in/out via three Na+ symporter, EC 2.A.58.-.-
   Phosphate [extracellular space] + 3 Na+ [extracellular space] <-> Phosphate [cytosol] + 3 Na+ [cytosol]
   Genes: VED87166.1

47. Hypoxanthine ion-coupled transport
   HYXN [extracellular space] + H+ [extracellular space] <-> H+ [cytosol] + HYXN [cytosol]
   Genes: VED86826.1

48. Crotono-betaine ABC transport
   crotonobetaine [extracellular space] + H2O [cytosol] + ATP [cytosol] -> crotonobetaine [cytosol] + ADP [cytosol] + Phosphate [cytosol] + H+ [cytosol]
   Genes: VED87904.1 and VED87904.1 and VED87903.1

49. nonpolar-amino-acid-transporting ATPase, EC 3.6.3.22
   L-Isoleucine [extracellular space] + H2O [cytosol] + ATP [cytosol] -> ADP [cytosol] + Phosphate [cytosol] + H+ [cytosol] + L-Isoleucine [cytosol]
   Genes: VED86868.1 or VED86876.1 or VED86872.1 or VED86874.1 or VED86870.1

50. Biotin ABC transporter
   BIOT [extracellular space] + H2O [cytosol] + ATP [cytosol] -> ADP [cytosol] + Phosphate [cytosol] + H+ [cytosol] + BIOT [cytosol]
   Genes: VED87524.1

51. ABC-type manganese permease complex, EC 3.6.3.35, 3.A.1.15.-, 7.2.2.c
   H2O [cytosol] + ATP [cytosol] + Mn2+ [extracellular space] -> ADP [cytosol] + Phosphate [cytosol] + Mn2+ [cytosol] + H+ [cytosol]
   Genes: VED89470.1 and VED89468.1 and VED89466.1

52. Uracil permease, EC 2.A.40.-.-
   Uracil [extracellular space] + H+ [extracellular space] <-> H+ [cytosol] + Uracil [cytosol]
   Genes: VED87204.1 or VED87204.1

53. ATP phosphohydrolase (polar-amino-acid-importing), EC 3.6.3.21, 7.4.2.1
   L-Glutamine [extracellular space] + H2O [cytosol] + ATP [cytosol] -> ADP [cytosol] + Phosphate [cytosol] + L-Glutamine [cytosol] + H+ [cytosol]
   Genes: VED88955.1 or VED87347.1 or VED88953.1 or VED88953.1

54. nonpolar-amino-acid-transporting ATPase, EC 3.6.3.22
   L-Valine [extracellular space] + H2O [cytosol] + ATP [cytosol] -> ADP [cytosol] + Phosphate [cytosol] + H+ [cytosol] + L-Valine [cytosol]
   Genes: VED86868.1 or VED86876.1 or VED86872.1 or VED86874.1 or VED86870.1

55. Potassium uptake, EC 1.A.1.-.-
   K+ [extracellular space] <-> K+ [cytosol]
   Genes: VED86612.1

56. Maltose permease MAL31, EC 2.A.56.-.-
   L-Malate [extracellular space] + H+ [extracellular space] <-> H+ [cytosol] + L-Malate [cytosol]
   Genes: VED89281.1

57. TRANS-RXN-213.ce
   Oxalate [extracellular space] + Formate [cytosol] <-> Formate [extracellular space] + Oxalate [cytosol]
   Genes: VED87073.1

58. H2Ot5
   H2O [cytosol] -> H2O [extracellular space]

59. ATP phosphohydrolase (ferric-ion-transporting), EC 3.6.3.30, 7.2.2.e
   H2O [cytosol] + ATP [cytosol] + fe3 [extracellular space] -> ADP [cytosol] + Phosphate [cytosol] + H+ [cytosol] + fe3 [cytosol]

60. O2 transport via diffusion
   O2 [extracellular space] <-> O2 [cytosol]

61. CO2 transporter via diffusion
   CO2 [extracellular space] <-> CO2 [cytosol]

62. CoA transporter
   CoA [extracellular space] -> CoA [cytosol]

63. calcium transport in/out via proton antiporter, EC 2.A.19.-.-
   Ca2+ [extracellular space] + H+ [cytosol] -> Ca2+ [cytosol] + H+ [extracellular space]

64. NMN permease (periplasm)
   Nicotinamide ribonucleotide [extracellular space] -> Nicotinamide ribonucleotide [cytosol]

65. Transport of 7,8-diaminononanoate, extracellular
   7-8-Diaminononanoate [cytosol] + H+ [cytosol] -> H+ [extracellular space] + 7-8-Diaminononanoate [extracellular space]

66. NADH dehydrogenase (demethylmenaquinone-8 & 2.8 protons), EC 1.6.5.3
   NAD [cytosol] + 2.8 H+ [extracellular space] + 2-Demethylmenaquinol 8 [cytosol] -> NADH [cytosol] + 3.8 H+ [cytosol] + 2-Demethylmenaquinone 8 [cytosol]

67. Heme transport via ABC system
   H2O [cytosol] + ATP [cytosol] + Heme [extracellular space] -> ADP [cytosol] + Phosphate [cytosol] + Heme [cytosol] + H+ [cytosol]

68. Thiamine transporter
   H+ [extracellular space] + Thiamin [extracellular space] -> H+ [cytosol] + Thiamin [cytosol]

69. L-tryptophan transport in via proton symport, EC 2.A.3.1.-
   L-Tryptophan [extracellular space] + H+ [extracellular space] -> L-Tryptophan [cytosol] + H+ [cytosol]

70. NADP transporter
   NADP [extracellular space] -> NADP [cytosol]

71. Transport of 8-amino-7-oxononanoate, extracellular
   H+ [extracellular space] + 8-Amino-7-oxononanoate [extracellular space] -> H+ [cytosol] + 8-Amino-7-oxononanoate [cytosol]

72. folate transport via proton simport
   H+ [extracellular space] + Folate [extracellular space] -> H+ [cytosol] + Folate [cytosol]

73. oligopeptide-transporting ATPase, EC 3.6.3.23, 3.A.1.5.-
   H2O [cytosol] + ATP [cytosol] + Ala-His [extracellular space] -> ADP [cytosol] + Phosphate [cytosol] + H+ [cytosol] + Ala-His [cytosol]

74. 1,2 diacylglycerol transport via flipping (periplasm to cytoplasm, n-C18:0)
   1,2-Diacyl-sn-glycerol dioctadecanoyl [extracellular space] -> 1,2-Diacyl-sn-glycerol dioctadecanoyl [cytosol]

75. D-alanyl-D-alanine (DalaDala) transport via ABC system (periplasm), EC 3.6.3.23
   H2O [cytosol] + ATP [cytosol] + Ala-Ala [extracellular space] -> ADP [cytosol] + Phosphate [cytosol] + H+ [cytosol] + Ala-Ala [cytosol]

76. TRANS-RXNBWI-115525
   H+ [cytosol] + fe3 [extracellular space] -> H+ [extracellular space] + fe3 [cytosol]

77. Copper transport via ABC system
   Cu2+ [extracellular space] + H2O [cytosol] + ATP [cytosol] -> Cu2+ [cytosol] + ADP [cytosol] + Phosphate [cytosol] + H+ [cytosol]
   Genes: VED87936.1 or VED89136.1

78. Copper-transporting ATPase, EC 3.6.3.-, 3.6.3.4, 3.A.3.-.-
   H2O [cytosol] + ATP [cytosol] + Cu2+ [cytosol] -> ADP [cytosol] + Phosphate [cytosol] + Cu2+ [extracellular space] + H+ [cytosol]
   Genes: VED87936.1 or VED89136.1

79. zinc transport via ABC system, EC 3.A.1.15.-, 7.2.2.s
   Zn2+ [extracellular space] + H2O [cytosol] + ATP [cytosol] -> Zn2+ [cytosol] + ADP [cytosol] + Phosphate [cytosol] + H+ [cytosol]
   Genes: VED87766.1 or VED86656.1 or VED86657.1

80. ZN2t4
   Zn2+ [cytosol] + H+ [extracellular space] + K+ [extracellular space] <-> Zn2+ [extracellular space] + H+ [cytosol] + K+ [cytosol]
   Genes: VED87928.1

81. zinc (Zn+2) transport via diffusion (extracellular to periplasm)
   Zn2+ [cytosol] -> Zn2+ [extracellular space]

82. chloride (Cl-1) transport via diffusion (extracellular to periplasm)
   Cl- [cytosol] <-> Cl- [extracellular space]
   Genes: VED88132.1 or VED88132.1

83. Chloride/proton antiport
   H+ [cytosol] + 2 Cl- [extracellular space] <-> H+ [extracellular space] + 2 Cl- [cytosol]
   Genes: VED88255.1

84. magnesium transport in/out via permease (no H+), EC 1.A.35.-.-
   Mg [cytosol] <-> Mg [extracellular space]
   Genes: VED89109.1 or VED89441.1

85. Mg2+-importing ATPase, EC 3.6.3.2, 7.2.2.m
   H2O [cytosol] + ATP [cytosol] + Mg [extracellular space] -> ADP [cytosol] + Phosphate [cytosol] + H+ [cytosol] + Mg [cytosol]

86. magnesium (Mg+2) transport in/out via proton antiport (periplasm)
   2 H+ [cytosol] + Mg [extracellular space] -> 2 H+ [extracellular space] + Mg [cytosol]

87. cytochrome-aa oxidase (2 protons translocated)
   cytochrome-aa-red [cytosol] + 0.5 O2 [cytosol] + 4 H+ [cytosol] -> cytochrome-aa-ox [cytosol] + H2O [cytosol] + 2 H+ [extracellular space]

88. cytochrome-aa reductase (menaquinol: 2 protons)
   Menaquinol 8 [cytosol] + cytochrome-aa-ox [cytosol] -> 2 H+ [extracellular space] + Menaquinone 8 [cytosol] + cytochrome-aa-red [cytosol]

Subsystem: Transport